One subsystem of BiGGr 316407_41, a genome-scale metabolic model of Escherichia coli str. K-12 substr. W3110 (genome 316407.41): 14 reactions and 10 genes.
The model file names no subsystems; reactions are grouped by the subsystem or pathway that their identifiers have in BiGG, VMH, KEGG or MetaCyc, so a group may be only a fragment of its pathway.

- L-homoserine + succinyl-CoA(5-) => coenzyme A(4-) + O-succinyl-L-homoserinate(1-) in the cytosol. homoserine O-succinyltransferase (EC 2.3.1.46), encoded by IHCJIIMH_03931.
- acetyl-CoA(4-) + L-methionine <=> N-acetyl-L-methionine(1-) + coenzyme A(4-) + hydron in the cytosol. L-amino acid N-acyltransferase, encoded by IHCJIIMH_01371.
- L-cysteine zwitterion + O-succinyl-L-homoserinate(1-) => L-cystathionine + hydron + succinate(2-) in the cytosol. O-succinylhomoserine lyase (L-cysteine) (EC 2.5.1.48), encoded by IHCJIIMH_03247.
- L-cystathionine + water => L-homocysteine zwitterion + ammonium + pyruvate in the cytosol. cystathionine b-lyase (EC 4.4.1.8), encoded by IHCJIIMH_02915 or IHCJIIMH_01548.
- (S)-S-adenosyl-L-methionine + L-homocysteine zwitterion => S-adenosyl-L-homocysteine zwitterion + hydron + L-methionine in the cytosol. homocysteine S-methyltransferase (EC 2.1.1, 2.1.1.10), encoded by GAP.
- S-adenosyl-L-homocysteine zwitterion + water => adenine + S-(5-deoxy-D-ribos-5-yl)-L-homocysteine in the cytosol. S-adenosylhomocysteine nucleosidase (EC 3.2.2.9), encoded by IHCJIIMH_00153.
- S-(5-deoxy-D-ribos-5-yl)-L-homocysteine => (S)-4,5-dihydroxypentane-2,3-dione + L-homocysteine zwitterion in the cytosol. S-ribosylhomocysteine cleavage enzyme (EC 4.4.1.21), encoded by IHCJIIMH_02615.
- ATP(4-) + (S)-4,5-dihydroxypentane-2,3-dione => ADP(3-) + (2S)-2-hydroxy-3,4-diketopentyl phosphate(2-) + hydron in the cytosol. autoinducer-2 kinase, encoded by IHCJIIMH_01433.
- (S)-4,5-dihydroxypentane-2,3-dione => (2R,4S)-2-methyl-2,4-dihydroxydihydrofuran-3-one in the cytosol. 4,5-dihydroxy-2,3-pentanedione cyclization (spontaneous), spontaneous (no gene).
- water + (2R,4S)-2-methyl-2,4-dihydroxydihydrofuran-3-one => (2R,4S)-2-methyltetrahydrofuran-2,3,3,4-tetrol in the cytosol. (2R,4S)-2-methyl-2,3,3,4-tetrahydroxytetrahydrofuran synthesis (spontaneous), spontaneous (no gene).
- L-homocysteine zwitterion + S-methyl-L-methionine => hydron + 2 L-methionine in the cytosol. Homocysteine Methyltransferase (EC 2.1.1.10), encoded by GAP.
- ATP(4-) + water + L-methionine => (S)-S-adenosyl-L-methionine + hydrogenphosphate + diphosphate(3-) in the cytosol. methionine adenosyltransferase (EC 2.5.1.6), encoded by IHCJIIMH_02869.
- hydrogen peroxide + L-methionine => water + L-methionine (S)-S-oxide in the cytosol. methionine oxidation (spontaneous), spontaneous (no gene).
- hydrogen peroxide + L-methionine => water + L-methionine (R)-S-oxide in the cytosol. methionine oxidation 2 (spontaneous), spontaneous (no gene).

Genes: IHCJIIMH_03931, IHCJIIMH_02615, IHCJIIMH_02869, IHCJIIMH_00153, IHCJIIMH_02915, IHCJIIMH_01548, IHCJIIMH_03247, IHCJIIMH_01433, IHCJIIMH_01371, GAP

Subsystem: Methionine Metabolism